One subsystem of blankName (saracardoso/Metabolic_Models), a genome-scale metabolic model of Homo sapiens: 25 reactions and 19 genes.

1. MAR00010, EC 3.1.1.23
   1-acylglycerol-VLDL pool + H2O → glycerol + fatty acid-VLDL pool  (cytosol)
   Genes: MGLL or ABHD12 or ABHD6

2. MAR00011
   0.5 fatty acid-chylomicron pool + 0.5 fatty acid-VLDL pool → fatty acid-uptake pool  (extracellular) Closed in the default model.

3. MAR00012
   fatty acid-uptake pool → 0.0001 (10Z)-heptadecenoic acid + 0.0001 (11Z,14Z)-eicosadienoic acid + 0.0001 (11Z,14Z,17Z)-eicosatrienoic acid + 0.0001 (13Z)-eicosenoic acid + 0.0001 (13Z)-octadecenoic acid + 0.0001 (13Z,16Z)-docosadienoic acid + 0.0001 (4Z,7Z,10Z,13Z,16Z)-DPA + 0.0001 (6Z,9Z)-octadecadienoic acid + 0.0001 (6Z,9Z,12Z,15Z,18Z)-TPA + 0.0001 (6Z,9Z,12Z,15Z,18Z,21Z)-THA + 0.0001 (7Z)-octadecenoic acid + 0.0001 (7Z)-tetradecenoic acid + 0.0001 (9E)-tetradecenoic acid + 0.0001 (9Z,12Z,15Z,18Z)-TTA + 0.0001 (9Z,12Z,15Z,18Z,21Z)-TPA + 0.0001 10,13,16,19-docosatetraenoic acid + 0.0001 10,13,16-docosatriynoic acid + 0.0001 12,15,18,21-tetracosatetraenoic acid + 0.0001 13,16,19-docosatrienoic acid + 0.0001 7-palmitoleic acid + 0.0001 8,11-eicosadienoic acid + 0.0001 9-eicosenoic acid + 0.0001 9-heptadecylenic acid + 0.0001 adrenic acid + 0.0082 arachidonate + 0.0001 behenic acid + 0.0001 cerotic acid + 0.0001 cis-cetoleic acid + 0.0001 cis-erucic acid + 0.0001 cis-gondoic acid + 0.0001 cis-vaccenic acid + 0.0041 DHA + 0.002 dihomo-gamma-linolenate + 0.0001 DPA + 0.0001 eicosanoate + 0.0001 elaidate + 0.001 EPA + 0.0001 gamma-linolenate + 0.0001 henicosanoic acid + 0.0001 lauric acid + 0.0001 lignocerate + 0.1535 linoleate + 0.0092 linolenate + 0.0001 margaric acid + 0.0001 mead acid + 0.0338 myristic acid + 0.0001 nervonic acid + 0.0001 nonadecylic acid + 0.3837 oleate + 0.0001 omega-3-arachidonic acid + 0.3015 palmitate + 0.0522 palmitolate + 0.0001 pentadecylic acid + 0.0001 physeteric acid + 0.046 stearate + 0.0001 stearidonic acid + 0.0001 tricosanoic acid + 0.0001 tridecylic acid + 0.0001 ximenic acid  (extracellular) Closed in the default model.

4. MAR00013, EC 3.1.1.34
   HDL → 20 cholesterol + 160 cholesterol-ester pool + HDL remnant  (extracellular)
   Genes: LPL Closed in the default model.

5. MAR00014, EC 3.1.1.34
   LDL → 680 cholesterol + 1515 cholesterol-ester pool + LDL remnant  (extracellular)
   Genes: LPL Closed in the default model.

6. MAR00477
   2 bile-PC pool + PC-LD pool + PE-LD pool → phospholipids extracellular pool  (extracellular) Closed in the default model.

7. MAR01185
   4(R)-hydroxy-dodec-(6Z)-enoate + CoA → (2E)-dodecenoyl-CoA + H+ + O2  (mitochondria)

8. MAR01227
   4(S)-hydroxy-dodec-(6Z)-enoate + CoA → (2E)-dodecenoyl-CoA + H+ + O2  (mitochondria)

9. MAR05233
   HDL remnant → 2 apoA1 + 30 H+ + 90 PC-LD pool + 25 PE-LD pool + 30 PS-LD pool + 75 SM pool  (lysosome) Closed in the default model.

10. MAR05234
   2 apoA1 + 20 cholesterol + 160 cholesterol-ester pool + 30 H+ + 90 PC-LD pool + 25 PE-LD pool + 30 PS-LD pool + 75 SM pool → HDL  (endoplasmic reticulum) Closed in the default model.

11. MAR05238
   LDL remnant → 25 2-lysolecithin pool + apoB100 + 110 CDP-diacylglycerol-LD-PI pool + 220 H+ + 425 PC-LD pool + 30 PE-LD pool + 160 SM pool  (lysosome)

12. MAR05239
   25 2-lysolecithin pool + apoB100 + 110 CDP-diacylglycerol-LD-PI pool + 680 cholesterol + 1515 cholesterol-ester pool + 220 H+ + 425 PC-LD pool + 30 PE-LD pool + 160 SM pool → LDL  (endoplasmic reticulum) Closed in the default model.

13. MAR05243
   VLDL remnant → 165 2-lysolecithin pool + apoB100 + 7 apoE + 500 cholesterol + 1645 cholesterol-ester pool + H+ + 2165 PC-LD pool + 185 PE-LD pool + PI pool + 755 SM pool  (lysosome)

14. cholesterol-ester pool formation and breakdown
   cholesterol-ester pool ⇌ 0.0004 cholesterol-ester-10,13,16,19-docosa + 0.0004 cholesterol-ester-10,13,16-docosa + 0.0004 cholesterol-ester-10-hepta + 0.0004 cholesterol-ester-11,14,17-eico + 0.0004 cholesterol-ester-11,14-eicosa + 0.0004 cholesterol-ester-11-docose + 0.0004 cholesterol-ester-11-eico + 0.0004 cholesterol-ester-12,15,18,21-tetracosa + 0.0004 cholesterol-ester-13,16,19-doco + 0.0004 cholesterol-ester-13,16-docosa + 0.0004 cholesterol-ester-13-docose + 0.0004 cholesterol-ester-13-eicose + 0.0004 cholesterol-ester-13-octade + 0.0004 cholesterol-ester-15-tetra + 0.0278 cholesterol-ester-4,7,10,13,16,19-doco + 0.0038 cholesterol-ester-4,7,10,13,16-docosa + 0.0116 cholesterol-ester-5,8,11,14,17-eico + 0.0004 cholesterol-ester-5,8,11-eico + 0.0004 cholesterol-ester-5-tetra + 0.0004 cholesterol-ester-6,9,12,15,18,21-tetra + 0.0004 cholesterol-ester-6,9,12,15,18-tetraco + 0.0025 cholesterol-ester-6,9,12,15-octa + 0.0004 cholesterol-ester-6,9-octa + 0.0059 cholesterol-ester-7,10,13,16,19-docosa + 0.0014 cholesterol-ester-7,10,13,16-docosa + 0.0004 cholesterol-ester-7-hexa + 0.0004 cholesterol-ester-7-octade + 0.0004 cholesterol-ester-7-tetrade + 0.0115 cholesterol-ester-8,11,14,17-eico + 0.0004 cholesterol-ester-8,11-eico + 0.0004 cholesterol-ester-9,12,15,18,21-tetra + 0.0004 cholesterol-ester-9,12,15,18-tetraco + 0.0004 cholesterol-ester-9-eicose + 0.0004 cholesterol-ester-9-heptade + 0.0004 cholesterol-ester-9-octa + 0.0004 cholesterol-ester-9-tetrade + 0.1083 cholesterol-ester-arach + 0.025 cholesterol-ester-cis-vac + 0.0215 cholesterol-ester-dihomo-gamma + 0.0004 cholesterol-ester-docosa + 0.0004 cholesterol-ester-eico + 0.0029 cholesterol-ester-gamma-lin + 0.0004 cholesterol-ester-heneico + 0.0004 cholesterol-ester-hepta + 0.0004 cholesterol-ester-hexacosa + 0.0004 cholesterol-ester-hexecose + 0.0004 cholesterol-ester-laur + 0.1915 cholesterol-ester-lin + 0.0084 cholesterol-ester-linolen + 0.0133 cholesterol-ester-myrist + 0.0004 cholesterol-ester-nanode + 0.1545 cholesterol-ester-ol + 0.222 cholesterol-ester-palm + 0.0219 cholesterol-ester-palmn + 0.0004 cholesterol-ester-penta + 0.1498 cholesterol-ester-stea + 0.0004 cholesterol-ester-tetraco + 0.0004 cholesterol-ester-trico + 0.0004 cholesterol-ester-tridec  (lysosome)

15. MAR05244
   165 2-lysolecithin pool + apoB100 + 7 apoE + 500 cholesterol + 1645 cholesterol-ester pool + H+ + 2165 PC-LD pool + 185 PE-LD pool + PI pool + 755 SM pool + 10385 TAG-VLDL pool → VLDL  (endoplasmic reticulum) Closed in the default model.

16. MAR05247
   chylomicron remnant → 2-lysolecithin pool + apoB48 + apoE + 2 cholesterol + 3 cholesterol-ester pool + 2 H+ + PC-LD pool + PE-LD pool + PI pool + PS-LD pool + SM pool + 90 TAG-chylomicron pool  (lysosome)

17. MAR09022
   TAG-extraction → 0.5 TAG-chylomicron pool + 0.5 TAG-VLDL pool  (extracellular)

18. 1-acylglycerol-3-phosphate pool formation and breakdown
   1-acylglycerol-3P pool ⇌ 0.0004 1-acylglycerol-3P-10,13,16,19-doco + 0.0004 1-acylglycerol-3P-10,13,16-docosa + 0.0004 1-acylglycerol-3P-10-heptade + 0.0004 1-acylglycerol-3P-11,14,17-eico + 0.0004 1-acylglycerol-3P-11,14-eicosa + 0.0004 1-acylglycerol-3P-11-docose + 0.0004 1-acylglycerol-3P-11-eico + 0.0004 1-acylglycerol-3P-12,15,18,21-tetra + 0.0004 1-acylglycerol-3P-13,16,19-doco + 0.0004 1-acylglycerol-3P-13,16-docosa + 0.0004 1-acylglycerol-3P-13-docose + 0.0004 1-acylglycerol-3P-13-eicose + 0.0004 1-acylglycerol-3P-13-octade + 0.0004 1-acylglycerol-3P-15-tetra + 0.0278 1-acylglycerol-3P-4,7,10,13,16,19-doco + 0.0038 1-acylglycerol-3P-4,7,10,13,16-docosa + 0.0116 1-acylglycerol-3P-5,8,11,14,17-eico + 0.0004 1-acylglycerol-3P-5,8,11-eico + 0.0004 1-acylglycerol-3P-5-tetrade + 0.0004 1-acylglycerol-3P-6,9,12,15,18,21-tetra + 0.0004 1-acylglycerol-3P-6,9,12,15,18-tetraco + 0.0025 1-acylglycerol-3P-6,9,12,15-octa + 0.0004 1-acylglycerol-3P-6,9-octa + 0.0059 1-acylglycerol-3P-7,10,13,16,19-docosa + 0.0014 1-acylglycerol-3P-7,10,13,16-docosa + 0.0004 1-acylglycerol-3P-7-hexade + 0.0004 1-acylglycerol-3P-7-octade + 0.0004 1-acylglycerol-3P-7-tetrade + 0.0115 1-acylglycerol-3P-8,11,14,17-eico + 0.0004 1-acylglycerol-3P-8,11-eico + 0.0004 1-acylglycerol-3P-9,12,15,18,21-tetra + 0.0004 1-acylglycerol-3P-9,12,15,18-tetraco + 0.0004 1-acylglycerol-3P-9-eicose + 0.0004 1-acylglycerol-3P-9-heptade + 0.0004 1-acylglycerol-3P-9-octade + 0.0004 1-acylglycerol-3P-9-tetrade + 0.1083 1-acylglycerol-3P-arach + 0.025 1-acylglycerol-3P-cis-vac + 0.0215 1-acylglycerol-3P-dihomo-gamma + 0.0004 1-acylglycerol-3P-docosa + 0.0004 1-acylglycerol-3P-eico + 0.0029 1-acylglycerol-3P-gamma-lin + 0.0004 1-acylglycerol-3P-heneico + 0.0004 1-acylglycerol-3P-heptade + 0.0004 1-acylglycerol-3P-hexacosa + 0.0004 1-acylglycerol-3P-hexecose + 0.0004 1-acylglycerol-3P-laur + 0.1915 1-acylglycerol-3P-lin + 0.0084 1-acylglycerol-3P-linolen + 0.0133 1-acylglycerol-3P-myrist + 0.0004 1-acylglycerol-3P-nanode + 0.1545 1-acylglycerol-3P-ol + 0.222 1-acylglycerol-3P-palm + 0.0219 1-acylglycerol-3P-palmn + 0.0004 1-acylglycerol-3P-pentade + 0.1498 1-acylglycerol-3P-stea + 0.0004 1-acylglycerol-3P-tetraco + 0.0004 1-acylglycerol-3P-trico + 0.0004 1-acylglycerol-3P-tridec  (cytosol)

19. MAR00561
   0.0001 1-acylglycerol-3P-10,13,16,19-doco + 0.0001 1-acylglycerol-3P-10,13,16-docosa + 0.0001 1-acylglycerol-3P-10-heptade + 0.0001 1-acylglycerol-3P-11,14,17-eico + 0.0001 1-acylglycerol-3P-11,14-eicosa + 0.0001 1-acylglycerol-3P-11-docose + 0.0001 1-acylglycerol-3P-11-eico + 0.0001 1-acylglycerol-3P-12,15,18,21-tetra + 0.0001 1-acylglycerol-3P-13,16,19-doco + 0.0001 1-acylglycerol-3P-13,16-docosa + 0.0001 1-acylglycerol-3P-13-docose + 0.0001 1-acylglycerol-3P-13-eicose + 0.0001 1-acylglycerol-3P-13-octade + 0.0001 1-acylglycerol-3P-15-tetra + 0.0081 1-acylglycerol-3P-4,7,10,13,16,19-doco + 0.0016 1-acylglycerol-3P-4,7,10,13,16-docosa + 0.0003 1-acylglycerol-3P-5,8,11,14,17-eico + 0.0001 1-acylglycerol-3P-5,8,11-eico + 0.0001 1-acylglycerol-3P-5-tetrade + 0.0001 1-acylglycerol-3P-6,9,12,15,18,21-tetra + 0.0001 1-acylglycerol-3P-6,9,12,15,18-tetraco + 0.0025 1-acylglycerol-3P-6,9,12,15-octa + 0.0001 1-acylglycerol-3P-6,9-octa + 0.0018 1-acylglycerol-3P-7,10,13,16,19-docosa + 0.0032 1-acylglycerol-3P-7,10,13,16-docosa + 0.0229 1-acylglycerol-3P-7-hexade + 0.0001 1-acylglycerol-3P-7-octade + 0.0001 1-acylglycerol-3P-7-tetrade + 0.0001 1-acylglycerol-3P-8,11,14,17-eico + 0.0001 1-acylglycerol-3P-8,11-eico + 0.0001 1-acylglycerol-3P-9,12,15,18,21-tetra + 0.0001 1-acylglycerol-3P-9,12,15,18-tetraco + 0.0001 1-acylglycerol-3P-9-eicose + 0.0001 1-acylglycerol-3P-9-heptade + 0.0001 1-acylglycerol-3P-9-octade + 0.0001 1-acylglycerol-3P-9-tetrade + 0.0521 1-acylglycerol-3P-arach + 0.0217 1-acylglycerol-3P-cis-vac + 0.0023 1-acylglycerol-3P-dihomo-gamma + 0.0001 1-acylglycerol-3P-docosa + 0.0001 1-acylglycerol-3P-eico + 0.003 1-acylglycerol-3P-gamma-lin + 0.0001 1-acylglycerol-3P-heneico + 0.0001 1-acylglycerol-3P-heptade + 0.0001 1-acylglycerol-3P-hexacosa + 0.0001 1-acylglycerol-3P-hexecose + 0.0001 1-acylglycerol-3P-laur + 0.281 1-acylglycerol-3P-lin + 0.0119 1-acylglycerol-3P-linolen + 0.0024 1-acylglycerol-3P-myrist + 0.0001 1-acylglycerol-3P-nanode + 0.4226 1-acylglycerol-3P-ol + 0.12 1-acylglycerol-3P-palm + 0.0001 1-acylglycerol-3P-palmn + 0.0001 1-acylglycerol-3P-pentade + 0.0384 1-acylglycerol-3P-stea + 0.0001 1-acylglycerol-3P-tetraco + 0.0001 1-acylglycerol-3P-trico + 0.0001 1-acylglycerol-3P-tridec → 1-acylglycerol-3P-bile-PC pool  (cytosol)
   Evidence: PMID 3111757

20. acyl-CoA pool formation and breakdown
   acyl-CoA pool → 0.0004 (10Z)-heptadecenoyl-CoA + 0.0004 (11Z)-docosenoyl-CoA + 0.0004 (11Z)-eicosenoyl-CoA + 0.0004 (11Z,14Z)-eicosadienoyl-CoA + 0.0004 (11Z,14Z,17Z)-eicosatrienoyl-CoA + 0.0004 (13Z)-docosenoyl-CoA + 0.0004 (13Z)-eicosenoyl-CoA + 0.0004 (13Z)-octadecenoyl-CoA + 0.0004 (13Z,16Z)-docosadienoyl-CoA + 0.0004 (15Z)-tetracosenoyl-CoA + 0.0038 (4Z,7Z,10Z,13Z,16Z)-docosapentaenoyl-CoA + 0.0278 (4Z,7Z,10Z,13Z,16Z,19Z)-docosahexaenoyl-CoA + 0.0004 (5Z,8Z,11Z)-eicosatrienoyl-CoA + 0.0116 (5Z,8Z,11Z,14Z,17Z)-eicosapentaenoyl-CoA + 0.0004 (6Z,9Z)-octadecadienoyl-CoA + 0.0025 (6Z,9Z,12Z,15Z)-octadecatetraenoyl-CoA + 0.0004 (6Z,9Z,12Z,15Z,18Z)-tetracosapentaenoyl-CoA + 0.0004 (6Z,9Z,12Z,15Z,18Z,21Z)-tetracosahexaenoyl-CoA + 0.0004 (7Z)-octadecenoyl-CoA + 0.0004 (7Z)-tetradecenoyl-CoA + 0.0014 (7Z,10Z,13Z,16Z)-docosatetraenoyl-CoA + 0.0059 (7Z,10Z,13Z,16Z,19Z)-docosapentaenoyl-CoA + 0.0004 (8Z,11Z)-eicosadienoyl-CoA + 0.0115 (8Z,11Z,14Z,17Z)-eicosatetraenoyl-CoA + 0.0004 (9E)-octadecenoyl-CoA + 0.0004 (9E)-tetradecenoyl-CoA + 0.0004 (9Z,12Z,15Z,18Z)-tetracosatetraenoyl-CoA + 0.0004 (9Z,12Z,15Z,18Z,21Z)-tetracosapentaenoyl-CoA + 0.0004 10,13,16,19-docosatetraenoyl-CoA + 0.0004 10,13,16-docosatrienoyl-CoA + 0.0004 12,15,18,21-tetracosatetraenoyl-CoA + 0.0004 13,16,19-docosatrienoyl-CoA + 0.0004 5-tetradecenoyl-CoA + 0.0004 7-hexadecenoyl-CoA + 0.0004 9-eicosenoyl-CoA + 0.0004 9-heptadecenoyl-CoA + 0.1083 arachidonyl-CoA + 0.025 cis-vaccenoyl-CoA + 0.0215 dihomo-gamma-linolenoyl-CoA + 0.0004 docosanoyl-CoA + 0.0004 eicosanoyl-CoA + 0.0029 gamma-linolenoyl-CoA + 0.0004 heneicosanoyl-CoA + 0.0004 heptadecanoyl-CoA + 0.0004 hexacosanoyl-CoA + 0.0004 hexacosenoyl-CoA + 0.0004 lauroyl-CoA + 0.0084 linolenoyl-CoA + 0.1915 linoleoyl-CoA + 0.0133 myristoyl-CoA + 0.0004 nonadecanoyl-CoA + 0.1545 oleoyl-CoA + 0.0219 palmitoleoyl-CoA + 0.222 palmitoyl-CoA + 0.0004 pentadecanoyl-CoA + 0.1498 stearoyl-CoA + 0.0004 tetracosanoyl-CoA + 0.0004 tricosanoyl-CoA + 0.0004 tridecanoyl-CoA  (cytosol) Closed in the default model.

21. MAR00553
   0.0001 (10Z)-heptadecenoyl-CoA + 0.0001 (11Z)-docosenoyl-CoA + 0.0001 (11Z)-eicosenoyl-CoA + 0.0001 (11Z,14Z)-eicosadienoyl-CoA + 0.0001 (11Z,14Z,17Z)-eicosatrienoyl-CoA + 0.0001 (13Z)-docosenoyl-CoA + 0.0001 (13Z)-eicosenoyl-CoA + 0.0001 (13Z)-octadecenoyl-CoA + 0.0001 (13Z,16Z)-docosadienoyl-CoA + 0.0001 (15Z)-tetracosenoyl-CoA + 0.0016 (4Z,7Z,10Z,13Z,16Z)-docosapentaenoyl-CoA + 0.0081 (4Z,7Z,10Z,13Z,16Z,19Z)-docosahexaenoyl-CoA + 0.0001 (5Z,8Z,11Z)-eicosatrienoyl-CoA + 0.0003 (5Z,8Z,11Z,14Z,17Z)-eicosapentaenoyl-CoA + 0.0001 (6Z,9Z)-octadecadienoyl-CoA + 0.0025 (6Z,9Z,12Z,15Z)-octadecatetraenoyl-CoA + 0.0001 (6Z,9Z,12Z,15Z,18Z)-tetracosapentaenoyl-CoA + 0.0001 (6Z,9Z,12Z,15Z,18Z,21Z)-tetracosahexaenoyl-CoA + 0.0001 (7Z)-octadecenoyl-CoA + 0.0001 (7Z)-tetradecenoyl-CoA + 0.0032 (7Z,10Z,13Z,16Z)-docosatetraenoyl-CoA + 0.0018 (7Z,10Z,13Z,16Z,19Z)-docosapentaenoyl-CoA + 0.0001 (8Z,11Z)-eicosadienoyl-CoA + 0.0001 (8Z,11Z,14Z,17Z)-eicosatetraenoyl-CoA + 0.0001 (9E)-octadecenoyl-CoA + 0.0001 (9E)-tetradecenoyl-CoA + 0.0001 (9Z,12Z,15Z,18Z)-tetracosatetraenoyl-CoA + 0.0001 (9Z,12Z,15Z,18Z,21Z)-tetracosapentaenoyl-CoA + 0.0001 10,13,16,19-docosatetraenoyl-CoA + 0.0001 10,13,16-docosatrienoyl-CoA + 0.0001 12,15,18,21-tetracosatetraenoyl-CoA + 0.0001 13,16,19-docosatrienoyl-CoA + 0.0001 5-tetradecenoyl-CoA + 0.0229 7-hexadecenoyl-CoA + 0.0001 9-eicosenoyl-CoA + 0.0001 9-heptadecenoyl-CoA + 0.0521 arachidonyl-CoA + 0.0217 cis-vaccenoyl-CoA + 0.0023 dihomo-gamma-linolenoyl-CoA + 0.0001 docosanoyl-CoA + 0.0001 eicosanoyl-CoA + 0.003 gamma-linolenoyl-CoA + 0.0001 heneicosanoyl-CoA + 0.0001 heptadecanoyl-CoA + 0.0001 hexacosanoyl-CoA + 0.0001 hexacosenoyl-CoA + 0.0001 lauroyl-CoA + 0.0119 linolenoyl-CoA + 0.281 linoleoyl-CoA + 0.0024 myristoyl-CoA + 0.0001 nonadecanoyl-CoA + 0.4226 oleoyl-CoA + 0.0001 palmitoleoyl-CoA + 0.12 palmitoyl-CoA + 0.0001 pentadecanoyl-CoA + 0.0384 stearoyl-CoA + 0.0001 tetracosanoyl-CoA + 0.0001 tricosanoyl-CoA + 0.0001 tridecanoyl-CoA → acyl-CoA-bile-PC pool  (cytosol)
   Evidence: PMID 3111757

22. cholesterol-ester pool formation and breakdown
   cholesterol-ester pool ⇌ 0.0004 cholesterol-ester-10,13,16,19-docosa + 0.0004 cholesterol-ester-10,13,16-docosa + 0.0004 cholesterol-ester-10-hepta + 0.0004 cholesterol-ester-11,14,17-eico + 0.0004 cholesterol-ester-11,14-eicosa + 0.0004 cholesterol-ester-11-docose + 0.0004 cholesterol-ester-11-eico + 0.0004 cholesterol-ester-12,15,18,21-tetracosa + 0.0004 cholesterol-ester-13,16,19-doco + 0.0004 cholesterol-ester-13,16-docosa + 0.0004 cholesterol-ester-13-docose + 0.0004 cholesterol-ester-13-eicose + 0.0004 cholesterol-ester-13-octade + 0.0004 cholesterol-ester-15-tetra + 0.0278 cholesterol-ester-4,7,10,13,16,19-doco + 0.0038 cholesterol-ester-4,7,10,13,16-docosa + 0.0116 cholesterol-ester-5,8,11,14,17-eico + 0.0004 cholesterol-ester-5,8,11-eico + 0.0004 cholesterol-ester-5-tetra + 0.0004 cholesterol-ester-6,9,12,15,18,21-tetra + 0.0004 cholesterol-ester-6,9,12,15,18-tetraco + 0.0025 cholesterol-ester-6,9,12,15-octa + 0.0004 cholesterol-ester-6,9-octa + 0.0059 cholesterol-ester-7,10,13,16,19-docosa + 0.0014 cholesterol-ester-7,10,13,16-docosa + 0.0004 cholesterol-ester-7-hexa + 0.0004 cholesterol-ester-7-octade + 0.0004 cholesterol-ester-7-tetrade + 0.0115 cholesterol-ester-8,11,14,17-eico + 0.0004 cholesterol-ester-8,11-eico + 0.0004 cholesterol-ester-9,12,15,18,21-tetra + 0.0004 cholesterol-ester-9,12,15,18-tetraco + 0.0004 cholesterol-ester-9-eicose + 0.0004 cholesterol-ester-9-heptade + 0.0004 cholesterol-ester-9-octa + 0.0004 cholesterol-ester-9-tetrade + 0.1083 cholesterol-ester-arach + 0.025 cholesterol-ester-cis-vac + 0.0215 cholesterol-ester-dihomo-gamma + 0.0004 cholesterol-ester-docosa + 0.0004 cholesterol-ester-eico + 0.0029 cholesterol-ester-gamma-lin + 0.0004 cholesterol-ester-heneico + 0.0004 cholesterol-ester-hepta + 0.0004 cholesterol-ester-hexacosa + 0.0004 cholesterol-ester-hexecose + 0.0004 cholesterol-ester-laur + 0.1915 cholesterol-ester-lin + 0.0084 cholesterol-ester-linolen + 0.0133 cholesterol-ester-myrist + 0.0004 cholesterol-ester-nanode + 0.1545 cholesterol-ester-ol + 0.222 cholesterol-ester-palm + 0.0219 cholesterol-ester-palmn + 0.0004 cholesterol-ester-penta + 0.1498 cholesterol-ester-stea + 0.0004 cholesterol-ester-tetraco + 0.0004 cholesterol-ester-trico + 0.0004 cholesterol-ester-tridec  (endoplasmic reticulum)

23. MAR00031
   0.19 1,2-diacylglycerol-LD-TAG pool + 0.0014 1-acyl-PE pool + 0.0024 1-radyl-2-acyl-sn-glycero-3-phosphocholine + 0.0006 2-lysolecithin pool + 0.005 cholesterol + 0.34 cholesterol-ester pool + 0.0008 O-1-alk-1-enyl-2-acyl-sn-glycero-3-phosphoethanolamine + 0.0092 PC-LD pool + 0.0034 PE-LD pool + 0.0016 PI pool + 0.0002 PS-LD pool + 0.0004 SM pool + 0.44 TAG-LD pool + 0.005 fatty acid pool → lipid droplet  (cytosol)
   Genes: PLIN3 or FITM1 or PLIN2 or PLIN1 or PLIN4 or BSCL2 or CIDEA or FITM2

24. MAR00032
   lipid droplet → 0.19 1,2-diacylglycerol-LD-TAG pool + 0.0014 1-acyl-PE pool + 0.0024 1-radyl-2-acyl-sn-glycero-3-phosphocholine + 0.0006 2-lysolecithin pool + 0.005 cholesterol + 0.34 cholesterol-ester pool + 0.0008 O-1-alk-1-enyl-2-acyl-sn-glycero-3-phosphoethanolamine + 0.0092 PC-LD pool + 0.0034 PE-LD pool + 0.0016 PI pool + 0.0002 PS-LD pool + 0.0004 SM pool + 0.44 TAG-LD pool + 0.005 fatty acid pool  (cytosol)
   Genes: PRKACA or PRKACB or PRKACG or FABP4 or PPP1CA or PPP1CC or PPP1CB

25. Fatty acid pool formation and breakdown
   fatty acid pool ⇌ 0.0004 (10Z)-heptadecenoic acid + 0.0004 (11Z,14Z)-eicosadienoic acid + 0.0004 (11Z,14Z,17Z)-eicosatrienoic acid + 0.0004 (13Z)-eicosenoic acid + 0.0004 (13Z)-octadecenoic acid + 0.0004 (13Z,16Z)-docosadienoic acid + 0.0038 (4Z,7Z,10Z,13Z,16Z)-DPA + 0.0004 (6Z,9Z)-octadecadienoic acid + 0.0004 (6Z,9Z,12Z,15Z,18Z)-TPA + 0.0004 (6Z,9Z,12Z,15Z,18Z,21Z)-THA + 0.0004 (7Z)-octadecenoic acid + 0.0004 (7Z)-tetradecenoic acid + 0.0004 (9E)-tetradecenoic acid + 0.0004 (9Z,12Z,15Z,18Z)-TTA + 0.0004 (9Z,12Z,15Z,18Z,21Z)-TPA + 0.0004 10,13,16,19-docosatetraenoic acid + 0.0004 10,13,16-docosatriynoic acid + 0.0004 12,15,18,21-tetracosatetraenoic acid + 0.0004 13,16,19-docosatrienoic acid + 0.0004 7-palmitoleic acid + 0.0004 8,11-eicosadienoic acid + 0.0004 9-eicosenoic acid + 0.0004 9-heptadecylenic acid + 0.0014 adrenic acid + 0.1083 arachidonate + 0.0004 behenic acid + 0.0004 cerotic acid + 0.0004 cis-cetoleic acid + 0.0004 cis-erucic acid + 0.0004 cis-gondoic acid + 0.025 cis-vaccenic acid + 0.0278 DHA + 0.0215 dihomo-gamma-linolenate + 0.0059 DPA + 0.0004 eicosanoate + 0.0004 elaidate + 0.0116 EPA + 0.0029 gamma-linolenate + 0.0004 henicosanoic acid + 0.0004 lauric acid + 0.0004 lignocerate + 0.1915 linoleate + 0.0084 linolenate + 0.0004 margaric acid + 0.0004 mead acid + 0.0133 myristic acid + 0.0004 nervonic acid + 0.0004 nonadecylic acid + 0.1545 oleate + 0.0115 omega-3-arachidonic acid + 0.222 palmitate + 0.0219 palmitolate + 0.0004 pentadecylic acid + 0.0004 physeteric acid + 0.1498 stearate + 0.0025 stearidonic acid + 0.0004 tricosanoic acid + 0.0004 tridecylic acid + 0.0004 ximenic acid  (cytosol)

Genes: MGLL, ABHD12, ABHD6, LPL, PLIN3, FITM1, PLIN2, PLIN1, PLIN4, BSCL2, CIDEA, FITM2, PRKACA, PRKACB, PRKACG, FABP4, PPP1CA, PPP1CC, PPP1CB

Subsystem: Pool reactions